One subsystem of 07_14_2015_model (marichards/methanococcus), a genome-scale metabolic model of an organism or community that the file does not name: 4 reactions and 4 genes.

1. 5'-Methylthioadenosine:orthophosphate, EC 2.4.2.28
   H + Phosphate + 5-Methylthioadenosine ⇌ Adenine + methylthioribose-1-phosphate  (cytosol)
   Genes: mmp0185

2. 5-Methylthio-5-deoxy-D-ribose-1-phosphate ketol-isomerase, EC 5.3.1.23
   methylthioribose-1-phosphate ⇌ methylthioribulose-1-phosphate  (cytosol)
   Genes: mmp1618

3. S-Methyl-5-thio-D-ribulose-1-phosphate hydro-lyase, EC 4.2.1.109
   methylthioribulose-1-phosphate → H2O + 2_3-diketo5-methylthio-1-phosphopentane  (cytosol)
   Genes: mmp1187

4. 2-keto-4-methylthiobutyrate transamination, EC 2.6.1.5, 2.6.1.57
   L-Glutamate + 4-methylthio_2-oxobutyrate → L-Methionine + 2-Oxoglutarate  (cytosol)
   Genes: mmp1527

Subsystem: Methionine Salvage